Pantothenate and CoA biosynthesis in Listeria monocytogenes J0161
Subsystem of Listeria monocytogenes J0161 (ModelSEED/ProjectNotebooks), a genome-scale metabolic model of Listeria monocytogenes J0161. It holds 12 reactions and 11 genes.
The model file names no subsystems; reactions are grouped by the subsystem or pathway that their identifiers have in BiGG, VMH, KEGG or MetaCyc, so a group may be only a fragment of its pathway.

- PAN + ATP ⇌ 4-phosphopantothenate + ADP in the cytosol. ATP:pantothenate 4'-phosphotransferase (EC 2.7.1.33), encoded by peg_1351 or peg_820.
- 4-phosphopantothenate + L-Cysteine + ATP → AMP + (R)-4'-Phosphopantothenoyl-L-cysteine + PPi in the cytosol. (R)-4'-Phosphopantothenate:L-cysteine ligase (EC 6.3.2.5, 6.3.2.51), encoded by peg_27.
- (R)-4'-Phosphopantothenoyl-L-cysteine + H+ → CO2 + Phosphopantetheine in the cytosol. N-[(R)-4'-Phosphopantothenoyl]-L-cysteine carboxy-lyase (EC 4.1.1.36), encoded by peg_27.
- H2O + ACP ⇌ apo-ACP + Phosphopantetheine in the cytosol. [Acyl-carrier-protein] 4'-pantetheine-phosphohydrolase (EC 3.1.4.14), encoded by GAP.
- ATP + Phosphopantetheine ⇌ Dephospho-CoA + PPi in the cytosol. ATP:pantetheine-4'-phosphate adenylyltransferase (EC 2.7.7.3), encoded by peg_266.
- Dephospho-CoA + ATP → ADP + CoA in the cytosol. ATP:dephospho-CoA 3'-phosphotransferase (EC 2.7.1.24), encoded by peg_1316.
- apo-ACP + CoA ⇌ ACP + Adenosine 3-5-bisphosphate in the cytosol. CoA:apo-[acyl-carrier-protein] pantetheinephosphotransferase (EC 2.7.8.-, 2.7.8.7), encoded by peg_3066.
- CTP + 4-phosphopantothenate + L-Cysteine → (R)-4'-Phosphopantothenoyl-L-cysteine + CMP + PPi in the cytosol. phosphopantothenate-cysteine ligase (EC 6.3.2.5), encoded by peg_27.
- NADPH + ALCTT + H+ ⇌ NADP + 2,3-Dihydroxy-isovalerate in the cytosol. 2,3-Dihydroxy-3-methylbutanoate:NADP+ oxidoreductase (isomerizing) (EC 1.1.1.86), encoded by peg_195.
- 2,3-Dihydroxy-isovalerate → H2O + 3-Methyl-2-oxobutanoate in the cytosol. 2,3-Dihydroxy-3-methylbutanoate hydro-lyase (EC 4.2.1.9), encoded by peg_192.
- 5-10-Methylenetetrahydrofolate + H2O + 3-Methyl-2-oxobutanoate ⇌ Tetrahydrofolate + 2-Dehydropantoate in the cytosol. 5,10-Methylenetetrahydrofolate:3-methyl-2-oxobutanoate (EC 2.1.2.11), encoded by peg_110.
- Pantoate + NADP ⇌ NADPH + H+ + 2-Dehydropantoate in the cytosol. (R)-Pantoate:NADP+ 2-oxidoreductase (EC 1.1.1.169), encoded by peg_260 or peg_195.